Lipopolysaccharide biosynthesis in Maricaulis maris MCS10
Subsystem of KBase model GCF_000014745.1, a genome-scale metabolic model of Maricaulis maris MCS10. It holds 18 reactions and 8 genes.
The model file names no subsystems; reactions are grouped by the subsystem or pathway that their identifiers have in BiGG, VMH, KEGG or MetaCyc, so a group may be only a fragment of its pathway.

1. phosphoenolpyruvate:D-arabinose-5-phosphate C-(1-carboxyvinyl)transferase (phosphate-hydrolysing, 2-carboxy-2-oxoethyl-forming), EC 2.5.1.55, 4.1.2.16
   H2O + Phosphoenolpyruvate + D-Arabinose5-phosphate → Phosphate + 3-Deoxy-D-manno-octulosonate8-phosphate  (cytosol)
   Genes: MMAR10_RS07725

2. 3-Deoxy-D-manno-octulosonate-8-phosphate 8-phosphohydrolase, EC 3.1.3.45
   H2O + 3-Deoxy-D-manno-octulosonate8-phosphate → Phosphate + KDO  (cytosol)

3. CTP:3-deoxy-D-manno-octulosonate cytidylyltransferase, EC 2.7.7.38
   CTP + KDO → PPi + H+ + CMP-KDO  (cytosol)
   Genes: MMAR10_RS01860

4. CMP-3-deoxy-D-manno-oct-2-ulosonate:(KDO)-lipid IVA 3-deoxy-D-manno-oct-2-ulosonate transferase, EC 2.4.99.13
   CMP-KDO + KDO-lipid IV(A) ⇌ CMP + H+ + kdo2-lipid iva  (cytosol)
   Genes: MMAR10_RS03290

5. Endotoxin Synthesis (lauroyl transferase), EC 2.3.1.-, 2.3.1.241
   kdo2-lipid iva + Dodecanoyl-ACP → Lauroyl-KDO2-lipid IV(A) + ACP  (cytosol)
   Genes: MMAR10_RS03280

6. Endotoxin Synthesis (myristoyl transferase), EC 2.3.1.-
   Lauroyl-KDO2-lipid IV(A) + Myristoyl-ACP → kdo2-lipid a + ACP  (cytosol)

7. CMP-3-deoxy-D-manno-oct-2-ulosonate:lipid IVA 3-deoxy-D-manno-oct-2-ulosonate transferase, EC 2.4.99.12
   CMP-KDO + Lipid IV(A) ⇌ CMP + H+ + KDO-lipid IV(A)  (cytosol)
   Genes: MMAR10_RS03290

8. (R)-3-Hydroxytetradecanoly-[acyl-carrier-protein]:UDP-N-acetyl-glucosamine 3-O-(3-hydroxytetradecanoyl)transferase, EC 2.3.1.129
   UDP-N-acetylglucosamine + H+ + HMA → UDP-3-O-(beta-hydroxymyristoyl)-N-acetylglucosamine + ACP  (cytosol)
   Genes: MMAR10_RS07230

9. UDP-3-O-[(3R)-3-hydroxymyristoyl]-N-acetylglucosamine amidohydrolase, EC 3.5.1.108
   H2O + UDP-3-O-(beta-hydroxymyristoyl)-N-acetylglucosamine ⇌ Acetate + UDP-3-O-(beta-hydroxymyristoyl)-D-glucosamine  (cytosol)
   Genes: MMAR10_RS10730

10. (3R)-3-hydroxymyristoyl-[acyl-carrier protein]:UDP-3-O-[(3R)-3-hydroxymyristoyl]-alpha-D-glucosamine N-acetyltransferase, EC 2.3.1.191
   UDP-3-O-(beta-hydroxymyristoyl)-D-glucosamine + HMA → UDP-2,3-bis(3-hydroxytetradecanoyl)glucosamine + ACP  (cytosol)

11. UDP-2,3-bis(3-hydroxytetradecanoyl)glucosamine:2,3-bis-(3-hydroxytetradecanoyl)-alpha-D-glucosaminyl-1-phosphate 2,3-bis(3-hydroxytetradecanoyl)-glucosaminyltransferase, EC 2.4.1.182
   UDP-2,3-bis(3-hydroxytetradecanoyl)glucosamine + Lipid X ⇌ UDP + Lipid A disaccharide  (cytosol)
   Genes: MMAR10_RS07240

12. ATP:2,3,2',3'-tetrakis(3-hydroxytetradecanoyl)-D-glucosaminyl-beta-D-1,6-glucosaminyl-alpha-phosphate 4-O'-phosphotransferase, EC 2.7.1.130
   ATP + Lipid A disaccharide ⇌ ADP + H+ + Lipid IV(A)  (cytosol)
   Genes: MMAR10_RS03285

13. UDP-2,3-bis[(3R)-3-hydroxymyristoyl]-alpha-D-glucosamine 2,3-bis[(3R)-3-hydroxymyristoyl]-beta-D-glucosaminyl 1-phosphate phosphohydrolase, EC 3.6.1.54
   H2O + UDP-2,3-bis(3-hydroxytetradecanoyl)glucosamine → 2 H+ + UMP + Lipid X  (cytosol)

14. D-glycero-beta-D-manno-heptose-7-phosphate aldose-ketose-isomerase, EC 5.3.1.28
   Sedoheptulose7-phosphate → D-Glycero-D-manno-heptose7-phosphate  (cytosol)

15. ATP:D-glycero-beta-D-manno-heptose 7-phosphate 1-phosphotransferase, EC 2.7.1.167
   ATP + D-Glycero-D-manno-heptose7-phosphate → ADP + H+ + D-Glycero-D-manno-heptose1-7-bisphosphate  (cytosol)

16. D-glycero-beta-D-manno-heptose 1,7-bisphosphate 7-phosphohydrolase, EC 3.1.3.82
   H2O + D-Glycero-D-manno-heptose1-7-bisphosphate → Phosphate + D-Glycero-D-manno-heptose1-phosphate  (cytosol)

17. ATP:D-glycero-beta-D-manno-heptose 1-phosphate adenylyltransferase, EC 2.7.7.70
   ATP + D-Glycero-D-manno-heptose1-phosphate → PPi + ADP-D-glycero-D-manno-heptose  (cytosol)

18. ADP-D-glycero-D-manno-heptose 6-epimerase, EC 5.1.3.20
   ADP-D-glycero-D-manno-heptose → ADP-L-glycero-D-manno-heptose  (cytosol)

Genes: MMAR10_RS03285, MMAR10_RS07725, MMAR10_RS07240, MMAR10_RS10730, MMAR10_RS01860, MMAR10_RS03280, MMAR10_RS03290, MMAR10_RS07230